HMR_ecModel (SysBioChalmers/EnzymeConstrained_humanModels): Transport, extracellular (part 4 of 9)
Organism: an organism or community that the file does not name
2174 reactions.
The model file names no subsystems; reactions are grouped by the subsystem or pathway that their identifiers have in BiGG, VMH, KEGG or MetaCyc, so a group may be only a fragment of its pathway.

reaction | equation | compartment | EC | gene rule | PMID
HMR_5492 | cysteine [cytosol] + glutamine [extracellular] → cysteine [extracellular] + glutamine [cytosol] | several | - | - | -
HMR_5084 | cysteine [extracellular] → cysteine [cytosol] | several | - | - | -
HMR_5465 | cysteine [cytosol] + glycine [extracellular] → cysteine [extracellular] + glycine [cytosol] | several | - | - | -
HMR_5550 | cysteine [extracellular] + leucine [cytosol] → cysteine [cytosol] + leucine [extracellular] | several | - | - | -
HMR_5504 | cysteine [cytosol] + serine [extracellular] → cysteine [extracellular] + serine [cytosol] | several | - | - | -
HMR_5552 | asparagine [cytosol] + cysteine [extracellular] → asparagine [extracellular] + cysteine [cytosol] | several | - | - | -
HMR_5088 | asparagine [extracellular] → asparagine [cytosol] | several | - | - | -
HMR_5468 | asparagine [cytosol] + glycine [extracellular] → asparagine [extracellular] + glycine [cytosol] | several | - | - | -
HMR_5311 | asparagine [extracellular] + Na+ [extracellular] → asparagine [cytosol] + Na+ [cytosol] | several | - | - | -
HMR_5495 | asparagine [cytosol] + glutamine [extracellular] → asparagine [extracellular] + glutamine [cytosol] | several | - | - | -
HMR_5313 | asparagine [extracellular] + H+ [cytosol] + 2 Na+ [extracellular] → asparagine [cytosol] + H+ [extracellular] + 2 Na+ [cytosol] | several | - | - | -
HMR_5507 | asparagine [cytosol] + serine [extracellular] → asparagine [extracellular] + serine [cytosol] | several | - | - | -
HMR_5752 | asparagine [extracellular] + glycine [cytosol] + Na+ [extracellular] → asparagine [cytosol] + glycine [extracellular] + Na+ [cytosol] | several | - | - | -
HMR_5518 | asparagine [cytosol] + methionine [extracellular] → asparagine [extracellular] + methionine [cytosol] | several | - | - | -
HMR_5754 | asparagine [extracellular] + glutamine [cytosol] + Na+ [extracellular] → asparagine [cytosol] + glutamine [extracellular] + Na+ [cytosol] | several | - | - | -
HMR_5528 | asparagine [cytosol] + tryptophan [extracellular] → asparagine [extracellular] + tryptophan [cytosol] | several | - | - | -
HMR_5755 | asparagine [extracellular] + Na+ [extracellular] + serine [cytosol] → asparagine [cytosol] + Na+ [cytosol] + serine [extracellular] | several | - | - | -
HMR_5537 | asparagine [cytosol] + phenylalanine [extracellular] → asparagine [extracellular] + phenylalanine [cytosol] | several | - | - | -
HMR_5756 | asparagine [extracellular] + methionine [cytosol] + Na+ [extracellular] → asparagine [cytosol] + methionine [extracellular] + Na+ [cytosol] | several | - | - | -
HMR_5545 | asparagine [cytosol] + tyrosine [extracellular] → asparagine [extracellular] + tyrosine [cytosol] | several | - | - | -
HMR_5757 | asparagine [extracellular] + Na+ [extracellular] + tryptophan [cytosol] → asparagine [cytosol] + Na+ [cytosol] + tryptophan [extracellular] | several | - | - | -
HMR_5558 | asparagine [cytosol] + leucine [extracellular] → asparagine [extracellular] + leucine [cytosol] | several | - | - | -
HMR_5758 | asparagine [extracellular] + Na+ [extracellular] + phenylalanine [cytosol] → asparagine [cytosol] + Na+ [cytosol] + phenylalanine [extracellular] | several | - | - | -
HMR_5563 | asparagine [cytosol] + proline [extracellular] → asparagine [extracellular] + proline [cytosol] | several | - | - | -
HMR_5759 | asparagine [extracellular] + Na+ [extracellular] + tyrosine [cytosol] → asparagine [cytosol] + Na+ [cytosol] + tyrosine [extracellular] | several | - | - | -
HMR_5568 | asparagine [cytosol] + valine [extracellular] → asparagine [extracellular] + valine [cytosol] | several | - | - | -
HMR_5760 | asparagine [extracellular] + cysteine [cytosol] + Na+ [extracellular] → asparagine [cytosol] + cysteine [extracellular] + Na+ [cytosol] | several | - | - | -
HMR_5569 | asparagine [cytosol] + threonine [extracellular] → asparagine [extracellular] + threonine [cytosol] | several | - | - | -
HMR_5761 | asparagine [extracellular] + leucine [cytosol] + Na+ [extracellular] → asparagine [cytosol] + leucine [extracellular] + Na+ [cytosol] | several | - | - | -
HMR_5570 | asparagine [cytosol] + homoserine [extracellular] → asparagine [extracellular] + homoserine [cytosol] | several | - | - | -
HMR_5762 | asparagine [extracellular] + Na+ [extracellular] + proline [cytosol] → asparagine [cytosol] + Na+ [cytosol] + proline [extracellular] | several | - | - | -
HMR_5571 | asparagine [cytosol] + isoleucine [extracellular] → asparagine [extracellular] + isoleucine [cytosol] | several | - | - | -
HMR_5763 | asparagine [extracellular] + Na+ [extracellular] + valine [cytosol] → asparagine [cytosol] + Na+ [cytosol] + valine [extracellular] | several | - | - | -
HMR_5597 | asparagine [cytosol] + glycine [extracellular] + Na+ [extracellular] → asparagine [extracellular] + glycine [cytosol] + Na+ [cytosol] | several | - | - | -
HMR_5764 | asparagine [extracellular] + Na+ [extracellular] + threonine [cytosol] → asparagine [cytosol] + Na+ [cytosol] + threonine [extracellular] | several | - | - | -
HMR_5627 | asparagine [cytosol] + glutamine [extracellular] + Na+ [extracellular] → asparagine [extracellular] + glutamine [cytosol] + Na+ [cytosol] | several | - | - | -
HMR_5765 | asparagine [extracellular] + homoserine [cytosol] + Na+ [extracellular] → asparagine [cytosol] + homoserine [extracellular] + Na+ [cytosol] | several | - | - | -
HMR_5642 | asparagine [cytosol] + Na+ [extracellular] + serine [extracellular] → asparagine [extracellular] + Na+ [cytosol] + serine [cytosol] | several | - | - | -
HMR_5766 | asparagine [extracellular] + isoleucine [cytosol] + Na+ [extracellular] → asparagine [cytosol] + isoleucine [extracellular] + Na+ [cytosol] | several | - | - | -
HMR_5657 | asparagine [cytosol] + methionine [extracellular] + Na+ [extracellular] → asparagine [extracellular] + methionine [cytosol] + Na+ [cytosol] | several | - | - | -
HMR_5882 | asparagine [extracellular] + lysine [cytosol] + Na+ [extracellular] → asparagine [cytosol] + lysine [extracellular] + Na+ [cytosol] | several | - | - | -
HMR_5672 | asparagine [cytosol] + Na+ [extracellular] + tryptophan [extracellular] → asparagine [extracellular] + Na+ [cytosol] + tryptophan [cytosol] | several | - | - | -
HMR_5883 | arginine [cytosol] + asparagine [extracellular] + Na+ [extracellular] → arginine [extracellular] + asparagine [cytosol] + Na+ [cytosol] | several | - | - | -
HMR_5068 | arginine [extracellular] → arginine [cytosol] | several | - | - | -
HMR_5578 | arginine [cytosol] + lysine [extracellular] → arginine [extracellular] + lysine [cytosol] | several | - | - | -
HMR_5923 | arginine [extracellular] + glycine [cytosol] → arginine [cytosol] + glycine [extracellular] | several | - | - | -
HMR_5582 | arginine [cytosol] + ornithine [extracellular] → arginine [extracellular] + ornithine [cytosol] | several | - | - | -
HMR_5925 | arginine [extracellular] + glutamine [cytosol] → arginine [cytosol] + glutamine [extracellular] | several | - | - | -
HMR_5583 | arginine [cytosol] + histidine [extracellular] → arginine [extracellular] + histidine [cytosol] | several | - | - | -
HMR_5926 | arginine [extracellular] + serine [cytosol] → arginine [cytosol] + serine [extracellular] | several | - | - | -
HMR_5584 | arginine [cytosol] + citrulline [extracellular] → arginine [extracellular] + citrulline [cytosol] | several | - | - | -
HMR_5927 | arginine [extracellular] + methionine [cytosol] → arginine [cytosol] + methionine [extracellular] | several | - | - | -
HMR_5828 | arginine [cytosol] + glycine [extracellular] + Na+ [extracellular] → arginine [extracellular] + glycine [cytosol] + Na+ [cytosol] | several | - | - | -
HMR_5928 | arginine [extracellular] + tryptophan [cytosol] → arginine [cytosol] + tryptophan [extracellular] | several | - | - | -
HMR_5838 | arginine [cytosol] + glutamine [extracellular] + Na+ [extracellular] → arginine [extracellular] + glutamine [cytosol] + Na+ [cytosol] | several | - | - | -
HMR_5929 | arginine [extracellular] + phenylalanine [cytosol] → arginine [cytosol] + phenylalanine [extracellular] | several | - | - | -
HMR_5843 | arginine [cytosol] + Na+ [extracellular] + serine [extracellular] → arginine [extracellular] + Na+ [cytosol] + serine [cytosol] | several | - | - | -
HMR_5930 | arginine [extracellular] + tyrosine [cytosol] → arginine [cytosol] + tyrosine [extracellular] | several | - | - | -
HMR_5848 | arginine [cytosol] + methionine [extracellular] + Na+ [extracellular] → arginine [extracellular] + methionine [cytosol] + Na+ [cytosol] | several | - | - | -
HMR_5931 | arginine [extracellular] + cysteine [cytosol] → arginine [cytosol] + cysteine [extracellular] | several | - | - | -
HMR_5853 | arginine [cytosol] + Na+ [extracellular] + tryptophan [extracellular] → arginine [extracellular] + Na+ [cytosol] + tryptophan [cytosol] | several | - | - | -
HMR_5932 | arginine [extracellular] + leucine [cytosol] → arginine [cytosol] + leucine [extracellular] | several | - | - | -
HMR_5858 | arginine [cytosol] + Na+ [extracellular] + phenylalanine [extracellular] → arginine [extracellular] + Na+ [cytosol] + phenylalanine [cytosol] | several | - | - | -
HMR_5933 | arginine [extracellular] + proline [cytosol] → arginine [cytosol] + proline [extracellular] | several | - | - | -
HMR_5863 | arginine [cytosol] + Na+ [extracellular] + tyrosine [extracellular] → arginine [extracellular] + Na+ [cytosol] + tyrosine [cytosol] | several | - | - | -
HMR_5934 | arginine [extracellular] + asparagine [cytosol] → arginine [cytosol] + asparagine [extracellular] | several | - | - | -
HMR_5868 | arginine [cytosol] + cysteine [extracellular] + Na+ [extracellular] → arginine [extracellular] + cysteine [cytosol] + Na+ [cytosol] | several | - | - | -
HMR_5935 | arginine [extracellular] + valine [cytosol] → arginine [cytosol] + valine [extracellular] | several | - | - | -
HMR_5873 | arginine [cytosol] + leucine [extracellular] + Na+ [extracellular] → arginine [extracellular] + leucine [cytosol] + Na+ [cytosol] | several | - | - | -
HMR_5936 | arginine [extracellular] + threonine [cytosol] → arginine [cytosol] + threonine [extracellular] | several | - | - | -
HMR_5878 | arginine [cytosol] + Na+ [extracellular] + proline [extracellular] → arginine [extracellular] + Na+ [cytosol] + proline [cytosol] | several | - | - | -
HMR_5937 | arginine [extracellular] + homoserine [cytosol] → arginine [cytosol] + homoserine [extracellular] | several | - | - | -
HMR_5888 | arginine [cytosol] + Na+ [extracellular] + valine [extracellular] → arginine [extracellular] + Na+ [cytosol] + valine [cytosol] | several | - | - | -
HMR_5938 | arginine [extracellular] + isoleucine [cytosol] → arginine [cytosol] + isoleucine [extracellular] | several | - | - | -
HMR_5893 | arginine [cytosol] + Na+ [extracellular] + threonine [extracellular] → arginine [extracellular] + Na+ [cytosol] + threonine [cytosol] | several | - | - | -
HMR_8629 | arginine [extracellular] + Na+ [extracellular] → arginine [cytosol] + Na+ [cytosol] | several | - | - | -
HMR_5898 | arginine [cytosol] + homoserine [extracellular] + Na+ [extracellular] → arginine [extracellular] + homoserine [cytosol] + Na+ [cytosol] | several | - | - | -
HMR_9592 | arginine [extracellular] + chloride [extracellular] + 2 Na+ [extracellular] → arginine [cytosol] + chloride [cytosol] + 2 Na+ [cytosol] | several | - | - | -
HMR_5903 | arginine [cytosol] + isoleucine [extracellular] + Na+ [extracellular] → arginine [extracellular] + isoleucine [cytosol] + Na+ [cytosol] | several | - | - | -
(reversible) | arginine [extracellular] + lysine [cytosol] → arginine [cytosol] + lysine [extracellular] | several | - | - | -
HMR_5071 | lysine [extracellular] → lysine [cytosol] | several | - | - | -
HMR_5579 | lysine [cytosol] + ornithine [extracellular] → lysine [extracellular] + ornithine [cytosol] | several | - | - | -
HMR_5580 | histidine [cytosol] + lysine [extracellular] → histidine [extracellular] + lysine [cytosol] | several | - | - | -
HMR_5333 | histidine [extracellular] + Na+ [extracellular] → histidine [cytosol] + Na+ [cytosol] | several | - | - | -
HMR_5070 | histidine [cytosol] → histidine [extracellular] | several | - | - | -
HMR_5335 | H+ [cytosol] + histidine [extracellular] + 2 Na+ [extracellular] → H+ [extracellular] + histidine [cytosol] + 2 Na+ [cytosol] | several | - | - | -
HMR_5585 | histidine [cytosol] + ornithine [extracellular] → histidine [extracellular] + ornithine [cytosol] | several | - | - | -
HMR_5586 | citrulline [cytosol] + histidine [extracellular] → citrulline [extracellular] + histidine [cytosol] | several | - | - | -
HMR_4995 | citrulline [extracellular] + H+ [extracellular] + ornithine [cytosol] → citrulline [cytosol] + H+ [cytosol] + ornithine [extracellular] | several | - | - | -
HMR_4849 | citrulline [cytosol] → citrulline [extracellular] | several | - | - | -
HMR_5971 | citrulline [extracellular] + glycine [cytosol] → citrulline [cytosol] + glycine [extracellular] | several | - | - | -
HMR_5581 | citrulline [cytosol] + lysine [extracellular] → citrulline [extracellular] + lysine [cytosol] | several | - | - | -
HMR_5973 | citrulline [extracellular] + glutamine [cytosol] → citrulline [cytosol] + glutamine [extracellular] | several | - | - | -
HMR_5831 | citrulline [cytosol] + glycine [extracellular] + Na+ [extracellular] → citrulline [extracellular] + glycine [cytosol] + Na+ [cytosol] | several | - | - | -
HMR_5974 | citrulline [extracellular] + serine [cytosol] → citrulline [cytosol] + serine [extracellular] | several | - | - | -
HMR_5841 | citrulline [cytosol] + glutamine [extracellular] + Na+ [extracellular] → citrulline [extracellular] + glutamine [cytosol] + Na+ [cytosol] | several | - | - | -
HMR_5975 | citrulline [extracellular] + methionine [cytosol] → citrulline [cytosol] + methionine [extracellular] | several | - | - | -
HMR_5846 | citrulline [cytosol] + Na+ [extracellular] + serine [extracellular] → citrulline [extracellular] + Na+ [cytosol] + serine [cytosol] | several | - | - | -
HMR_5976 | citrulline [extracellular] + tryptophan [cytosol] → citrulline [cytosol] + tryptophan [extracellular] | several | - | - | -
HMR_5851 | citrulline [cytosol] + methionine [extracellular] + Na+ [extracellular] → citrulline [extracellular] + methionine [cytosol] + Na+ [cytosol] | several | - | - | -
HMR_5977 | citrulline [extracellular] + phenylalanine [cytosol] → citrulline [cytosol] + phenylalanine [extracellular] | several | - | - | -
HMR_5856 | citrulline [cytosol] + Na+ [extracellular] + tryptophan [extracellular] → citrulline [extracellular] + Na+ [cytosol] + tryptophan [cytosol] | several | - | - | -
HMR_5978 | citrulline [extracellular] + tyrosine [cytosol] → citrulline [cytosol] + tyrosine [extracellular] | several | - | - | -
HMR_5861 | citrulline [cytosol] + Na+ [extracellular] + phenylalanine [extracellular] → citrulline [extracellular] + Na+ [cytosol] + phenylalanine [cytosol] | several | - | - | -
HMR_5979 | citrulline [extracellular] + cysteine [cytosol] → citrulline [cytosol] + cysteine [extracellular] | several | - | - | -
HMR_5866 | citrulline [cytosol] + Na+ [extracellular] + tyrosine [extracellular] → citrulline [extracellular] + Na+ [cytosol] + tyrosine [cytosol] | several | - | - | -
HMR_5980 | citrulline [extracellular] + leucine [cytosol] → citrulline [cytosol] + leucine [extracellular] | several | - | - | -
HMR_5871 | citrulline [cytosol] + cysteine [extracellular] + Na+ [extracellular] → citrulline [extracellular] + cysteine [cytosol] + Na+ [cytosol] | several | - | - | -
HMR_5981 | citrulline [extracellular] + proline [cytosol] → citrulline [cytosol] + proline [extracellular] | several | - | - | -
HMR_5876 | citrulline [cytosol] + leucine [extracellular] + Na+ [extracellular] → citrulline [extracellular] + leucine [cytosol] + Na+ [cytosol] | several | - | - | -
HMR_5982 | asparagine [cytosol] + citrulline [extracellular] → asparagine [extracellular] + citrulline [cytosol] | several | - | - | -
HMR_5884 | asparagine [extracellular] + Na+ [extracellular] + ornithine [cytosol] → asparagine [cytosol] + Na+ [cytosol] + ornithine [extracellular] | several | - | - | -
HMR_5687 | asparagine [cytosol] + Na+ [extracellular] + phenylalanine [extracellular] → asparagine [extracellular] + Na+ [cytosol] + phenylalanine [cytosol] | several | - | - | -
HMR_5885 | asparagine [extracellular] + histidine [cytosol] + Na+ [extracellular] → asparagine [cytosol] + histidine [extracellular] + Na+ [cytosol] | several | - | - | -
HMR_5702 | asparagine [cytosol] + Na+ [extracellular] + tyrosine [extracellular] → asparagine [extracellular] + Na+ [cytosol] + tyrosine [cytosol] | several | - | - | -
HMR_5886 | asparagine [extracellular] + citrulline [cytosol] + Na+ [extracellular] → asparagine [cytosol] + citrulline [extracellular] + Na+ [cytosol] | several | - | - | -
HMR_5717 | asparagine [cytosol] + cysteine [extracellular] + Na+ [extracellular] → asparagine [extracellular] + cysteine [cytosol] + Na+ [cytosol] | several | - | - | -
HMR_6382 | asparagine [extracellular] + H+ [cytosol] + Na+ [extracellular] → asparagine [cytosol] + H+ [extracellular] + Na+ [cytosol] | several | - | - | -
HMR_5732 | asparagine [cytosol] + leucine [extracellular] + Na+ [extracellular] → asparagine [extracellular] + leucine [cytosol] + Na+ [cytosol] | several | - | - | -
(reversible) | asparagine [extracellular] + glycine [cytosol] → asparagine [cytosol] + glycine [extracellular] | several | - | - | -
HMR_5747 | asparagine [cytosol] + Na+ [extracellular] + proline [extracellular] → asparagine [extracellular] + Na+ [cytosol] + proline [cytosol] | several | - | - | -
(reversible) | asparagine [extracellular] + glutamine [cytosol] → asparagine [cytosol] + glutamine [extracellular] | several | - | - | -
HMR_5778 | asparagine [cytosol] + Na+ [extracellular] + valine [extracellular] → asparagine [extracellular] + Na+ [cytosol] + valine [cytosol] | several | - | - | -
(reversible) | asparagine [extracellular] + serine [cytosol] → asparagine [cytosol] + serine [extracellular] | several | - | - | -
HMR_5793 | asparagine [cytosol] + Na+ [extracellular] + threonine [extracellular] → asparagine [extracellular] + Na+ [cytosol] + threonine [cytosol] | several | - | - | -
(reversible) | asparagine [extracellular] + methionine [cytosol] → asparagine [cytosol] + methionine [extracellular] | several | - | - | -
HMR_5808 | asparagine [cytosol] + homoserine [extracellular] + Na+ [extracellular] → asparagine [extracellular] + homoserine [cytosol] + Na+ [cytosol] | several | - | - | -
(reversible) | asparagine [extracellular] + tryptophan [cytosol] → asparagine [cytosol] + tryptophan [extracellular] | several | - | - | -
HMR_5823 | asparagine [cytosol] + isoleucine [extracellular] + Na+ [extracellular] → asparagine [extracellular] + isoleucine [cytosol] + Na+ [cytosol] | several | - | - | -
(reversible) | asparagine [extracellular] + phenylalanine [cytosol] → asparagine [cytosol] + phenylalanine [extracellular] | several | - | - | -
HMR_5918 | asparagine [cytosol] + lysine [extracellular] → asparagine [extracellular] + lysine [cytosol] | several | - | - | -
(reversible) | asparagine [extracellular] + tyrosine [cytosol] → asparagine [cytosol] + tyrosine [extracellular] | several | - | - | -
HMR_5950 | asparagine [cytosol] + ornithine [extracellular] → asparagine [extracellular] + ornithine [cytosol] | several | - | - | -
(reversible) | asparagine [extracellular] + cysteine [cytosol] → asparagine [cytosol] + cysteine [extracellular] | several | - | - | -
HMR_5966 | asparagine [cytosol] + histidine [extracellular] → asparagine [extracellular] + histidine [cytosol] | several | - | - | -
(reversible) | asparagine [extracellular] + leucine [cytosol] → asparagine [cytosol] + leucine [extracellular] | several | - | - | -
(reversible) | alanine [extracellular] + asparagine [cytosol] → alanine [cytosol] + asparagine [extracellular] | several | - | - | -
(reversible) | asparagine [extracellular] + proline [cytosol] → asparagine [cytosol] + proline [extracellular] | several | - | - | -
HMR_5322 | Na+ [extracellular] + proline [extracellular] → Na+ [cytosol] + proline [cytosol] | several | - | - | -
HMR_5087 | proline [cytosol] → proline [extracellular] | several | - | - | -
HMR_5467 | glycine [cytosol] + proline [extracellular] → glycine [extracellular] + proline [cytosol] | several | - | - | -
HMR_5588 | glutamine [cytosol] + glycine [extracellular] + Na+ [extracellular] → glutamine [extracellular] + glycine [cytosol] + Na+ [cytosol] | several | - | - | -
HMR_5617 | glutamine [extracellular] + glycine [cytosol] + Na+ [extracellular] → glutamine [cytosol] + glycine [extracellular] + Na+ [cytosol] | several | - | - | -
HMR_5488 | glutamine [cytosol] + methionine [extracellular] → glutamine [extracellular] + methionine [cytosol] | several | - | - | -
HMR_5619 | glutamine [extracellular] + Na+ [extracellular] + serine [cytosol] → glutamine [cytosol] + Na+ [cytosol] + serine [extracellular] | several | - | - | -
HMR_5489 | glutamine [cytosol] + tryptophan [extracellular] → glutamine [extracellular] + tryptophan [cytosol] | several | - | - | -
HMR_5620 | glutamine [extracellular] + methionine [cytosol] + Na+ [extracellular] → glutamine [cytosol] + methionine [extracellular] + Na+ [cytosol] | several | - | - | -
HMR_5490 | glutamine [cytosol] + phenylalanine [extracellular] → glutamine [extracellular] + phenylalanine [cytosol] | several | - | - | -
HMR_5621 | glutamine [extracellular] + Na+ [extracellular] + tryptophan [cytosol] → glutamine [cytosol] + Na+ [cytosol] + tryptophan [extracellular] | several | - | - | -
HMR_5491 | glutamine [cytosol] + tyrosine [extracellular] → glutamine [extracellular] + tyrosine [cytosol] | several | - | - | -
HMR_5622 | glutamine [extracellular] + Na+ [extracellular] + phenylalanine [cytosol] → glutamine [cytosol] + Na+ [cytosol] + phenylalanine [extracellular] | several | - | - | -
HMR_5493 | glutamine [cytosol] + leucine [extracellular] → glutamine [extracellular] + leucine [cytosol] | several | - | - | -
HMR_5623 | glutamine [extracellular] + Na+ [extracellular] + tyrosine [cytosol] → glutamine [cytosol] + Na+ [cytosol] + tyrosine [extracellular] | several | - | - | -
HMR_5494 | glutamine [cytosol] + proline [extracellular] → glutamine [extracellular] + proline [cytosol] | several | - | - | -
HMR_5624 | cysteine [cytosol] + glutamine [extracellular] + Na+ [extracellular] → cysteine [extracellular] + glutamine [cytosol] + Na+ [cytosol] | several | - | - | -
HMR_5707 | cysteine [extracellular] + glycine [cytosol] + Na+ [extracellular] → cysteine [cytosol] + glycine [extracellular] + Na+ [cytosol] | several | - | - | -
HMR_5515 | cysteine [cytosol] + methionine [extracellular] → cysteine [extracellular] + methionine [cytosol] | several | - | - | -
HMR_5709 | cysteine [extracellular] + glutamine [cytosol] + Na+ [extracellular] → cysteine [cytosol] + glutamine [extracellular] + Na+ [cytosol] | several | - | - | -
HMR_5525 | cysteine [cytosol] + tryptophan [extracellular] → cysteine [extracellular] + tryptophan [cytosol] | several | - | - | -
HMR_5710 | cysteine [extracellular] + Na+ [extracellular] + serine [cytosol] → cysteine [cytosol] + Na+ [cytosol] + serine [extracellular] | several | - | - | -
HMR_5534 | cysteine [cytosol] + phenylalanine [extracellular] → cysteine [extracellular] + phenylalanine [cytosol] | several | - | - | -
HMR_5711 | cysteine [extracellular] + methionine [cytosol] + Na+ [extracellular] → cysteine [cytosol] + methionine [extracellular] + Na+ [cytosol] | several | - | - | -
HMR_5542 | cysteine [cytosol] + tyrosine [extracellular] → cysteine [extracellular] + tyrosine [cytosol] | several | - | - | -
HMR_5712 | cysteine [extracellular] + Na+ [extracellular] + tryptophan [cytosol] → cysteine [cytosol] + Na+ [cytosol] + tryptophan [extracellular] | several | - | - | -
HMR_5551 | cysteine [cytosol] + proline [extracellular] → cysteine [extracellular] + proline [cytosol] | several | - | - | -
HMR_5713 | cysteine [extracellular] + Na+ [extracellular] + phenylalanine [cytosol] → cysteine [cytosol] + Na+ [cytosol] + phenylalanine [extracellular] | several | - | - | -
HMR_5553 | cysteine [cytosol] + valine [extracellular] → cysteine [extracellular] + valine [cytosol] | several | - | - | -
HMR_5714 | cysteine [extracellular] + Na+ [extracellular] + tyrosine [cytosol] → cysteine [cytosol] + Na+ [cytosol] + tyrosine [extracellular] | several | - | - | -
HMR_5554 | cysteine [cytosol] + threonine [extracellular] → cysteine [extracellular] + threonine [cytosol] | several | - | - | -
HMR_5715 | cysteine [extracellular] + leucine [cytosol] + Na+ [extracellular] → cysteine [cytosol] + leucine [extracellular] + Na+ [cytosol] | several | - | - | -
HMR_5555 | cysteine [cytosol] + homoserine [extracellular] → cysteine [extracellular] + homoserine [cytosol] | several | - | - | -
HMR_5716 | cysteine [extracellular] + Na+ [extracellular] + proline [cytosol] → cysteine [cytosol] + Na+ [cytosol] + proline [extracellular] | several | - | - | -
HMR_5556 | cysteine [cytosol] + isoleucine [extracellular] → cysteine [extracellular] + isoleucine [cytosol] | several | - | - | -
HMR_5718 | cysteine [extracellular] + Na+ [extracellular] + valine [cytosol] → cysteine [cytosol] + Na+ [cytosol] + valine [extracellular] | several | - | - | -
HMR_5594 | cysteine [cytosol] + glycine [extracellular] + Na+ [extracellular] → cysteine [extracellular] + glycine [cytosol] + Na+ [cytosol] | several | - | - | -
HMR_5719 | cysteine [extracellular] + Na+ [extracellular] + threonine [cytosol] → cysteine [cytosol] + Na+ [cytosol] + threonine [extracellular] | several | - | - | -
HMR_5639 | cysteine [cytosol] + Na+ [extracellular] + serine [extracellular] → cysteine [extracellular] + Na+ [cytosol] + serine [cytosol] | several | - | - | -
HMR_5720 | cysteine [extracellular] + homoserine [cytosol] + Na+ [extracellular] → cysteine [cytosol] + homoserine [extracellular] + Na+ [cytosol] | several | - | - | -
HMR_5654 | cysteine [cytosol] + methionine [extracellular] + Na+ [extracellular] → cysteine [extracellular] + methionine [cytosol] + Na+ [cytosol] | several | - | - | -
HMR_5721 | cysteine [extracellular] + isoleucine [cytosol] + Na+ [extracellular] → cysteine [cytosol] + isoleucine [extracellular] + Na+ [cytosol] | several | - | - | -
HMR_5669 | cysteine [cytosol] + Na+ [extracellular] + tryptophan [extracellular] → cysteine [extracellular] + Na+ [cytosol] + tryptophan [cytosol] | several | - | - | -
HMR_5867 | cysteine [extracellular] + lysine [cytosol] + Na+ [extracellular] → cysteine [cytosol] + lysine [extracellular] + Na+ [cytosol] | several | - | - | -
HMR_5684 | cysteine [cytosol] + Na+ [extracellular] + phenylalanine [extracellular] → cysteine [extracellular] + Na+ [cytosol] + phenylalanine [cytosol] | several | - | - | -
HMR_5869 | cysteine [extracellular] + Na+ [extracellular] + ornithine [cytosol] → cysteine [cytosol] + Na+ [cytosol] + ornithine [extracellular] | several | - | - | -
HMR_5699 | cysteine [cytosol] + Na+ [extracellular] + tyrosine [extracellular] → cysteine [extracellular] + Na+ [cytosol] + tyrosine [cytosol] | several | - | - | -
HMR_5870 | cysteine [extracellular] + histidine [cytosol] + Na+ [extracellular] → cysteine [cytosol] + histidine [extracellular] + Na+ [cytosol] | several | - | - | -
HMR_5730 | cysteine [cytosol] + leucine [extracellular] + Na+ [extracellular] → cysteine [extracellular] + leucine [cytosol] + Na+ [cytosol] | several | - | - | -
HMR_6377 | cysteine [extracellular] + Na+ [extracellular] → cysteine [cytosol] + Na+ [cytosol] | several | - | - | -
HMR_5745 | cysteine [cytosol] + Na+ [extracellular] + proline [extracellular] → cysteine [extracellular] + Na+ [cytosol] + proline [cytosol] | several | - | - | -
HMR_9599 | chloride [extracellular] + cysteine [extracellular] + 2 Na+ [extracellular] → chloride [cytosol] + cysteine [cytosol] + 2 Na+ [cytosol] | several | - | - | -
HMR_5775 | cysteine [cytosol] + Na+ [extracellular] + valine [extracellular] → cysteine [extracellular] + Na+ [cytosol] + valine [cytosol] | several | - | - | -
(reversible) | cysteine [extracellular] + glycine [cytosol] → cysteine [cytosol] + glycine [extracellular] | several | - | - | -
HMR_5790 | cysteine [cytosol] + Na+ [extracellular] + threonine [extracellular] → cysteine [extracellular] + Na+ [cytosol] + threonine [cytosol] | several | - | - | -
(reversible) | cysteine [extracellular] + glutamine [cytosol] → cysteine [cytosol] + glutamine [extracellular] | several | - | - | -
HMR_5805 | cysteine [cytosol] + homoserine [extracellular] + Na+ [extracellular] → cysteine [extracellular] + homoserine [cytosol] + Na+ [cytosol] | several | - | - | -
(reversible) | cysteine [extracellular] + serine [cytosol] → cysteine [cytosol] + serine [extracellular] | several | - | - | -
HMR_5820 | cysteine [cytosol] + isoleucine [extracellular] + Na+ [extracellular] → cysteine [extracellular] + isoleucine [cytosol] + Na+ [cytosol] | several | - | - | -
(reversible) | cysteine [extracellular] + methionine [cytosol] → cysteine [cytosol] + methionine [extracellular] | several | - | - | -
HMR_5915 | cysteine [cytosol] + lysine [extracellular] → cysteine [extracellular] + lysine [cytosol] | several | - | - | -
(reversible) | cysteine [extracellular] + tryptophan [cytosol] → cysteine [cytosol] + tryptophan [extracellular] | several | - | - | -
HMR_5947 | cysteine [cytosol] + ornithine [extracellular] → cysteine [extracellular] + ornithine [cytosol] | several | - | - | -
(reversible) | cysteine [extracellular] + phenylalanine [cytosol] → cysteine [cytosol] + phenylalanine [extracellular] | several | - | - | -
HMR_5963 | cysteine [cytosol] + histidine [extracellular] → cysteine [extracellular] + histidine [cytosol] | several | - | - | -
(reversible) | cysteine [extracellular] + tyrosine [cytosol] → cysteine [cytosol] + tyrosine [extracellular] | several | - | - | -
HMR_5318 | Na+ [extracellular] + tyrosine [extracellular] → Na+ [cytosol] + tyrosine [cytosol] | several | - | - | -
HMR_5074 | tyrosine [cytosol] → tyrosine [extracellular] | several | - | - | -
HMR_5464 | glycine [cytosol] + tyrosine [extracellular] → glycine [extracellular] + tyrosine [cytosol] | several | - | - | -
HMR_5589 | glycine [extracellular] + Na+ [extracellular] + serine [cytosol] → glycine [cytosol] + Na+ [cytosol] + serine [extracellular] | several | - | - | -
HMR_5469 | glycine [cytosol] + valine [extracellular] → glycine [extracellular] + valine [cytosol] | several | - | - | -
HMR_5590 | glycine [extracellular] + methionine [cytosol] + Na+ [extracellular] → glycine [cytosol] + methionine [extracellular] + Na+ [cytosol] | several | - | - | -
HMR_5470 | glycine [cytosol] + threonine [extracellular] → glycine [extracellular] + threonine [cytosol] | several | - | - | -
HMR_5591 | glycine [extracellular] + Na+ [extracellular] + tryptophan [cytosol] → glycine [cytosol] + Na+ [cytosol] + tryptophan [extracellular] | several | - | - | -
HMR_5471 | glycine [cytosol] + homoserine [extracellular] → glycine [extracellular] + homoserine [cytosol] | several | - | - | -
HMR_5592 | glycine [extracellular] + Na+ [extracellular] + phenylalanine [cytosol] → glycine [cytosol] + Na+ [cytosol] + phenylalanine [extracellular] | several | - | - | -
HMR_5472 | glycine [cytosol] + isoleucine [extracellular] → glycine [extracellular] + isoleucine [cytosol] | several | - | - | -
HMR_5593 | glycine [extracellular] + Na+ [extracellular] + tyrosine [cytosol] → glycine [cytosol] + Na+ [cytosol] + tyrosine [extracellular] | several | - | - | -
HMR_5632 | glycine [cytosol] + Na+ [extracellular] + serine [extracellular] → glycine [extracellular] + Na+ [cytosol] + serine [cytosol] | several | - | - | -
HMR_5595 | glycine [extracellular] + leucine [cytosol] + Na+ [extracellular] → glycine [cytosol] + leucine [extracellular] + Na+ [cytosol] | several | - | - | -
HMR_5647 | glycine [cytosol] + methionine [extracellular] + Na+ [extracellular] → glycine [extracellular] + methionine [cytosol] + Na+ [cytosol] | several | - | - | -
HMR_5596 | glycine [extracellular] + Na+ [extracellular] + proline [cytosol] → glycine [cytosol] + Na+ [cytosol] + proline [extracellular] | several | - | - | -
HMR_5662 | glycine [cytosol] + Na+ [extracellular] + tryptophan [extracellular] → glycine [extracellular] + Na+ [cytosol] + tryptophan [cytosol] | several | - | - | -
HMR_5598 | glycine [extracellular] + Na+ [extracellular] + valine [cytosol] → glycine [cytosol] + Na+ [cytosol] + valine [extracellular] | several | - | - | -
HMR_5677 | glycine [cytosol] + Na+ [extracellular] + phenylalanine [extracellular] → glycine [extracellular] + Na+ [cytosol] + phenylalanine [cytosol] | several | - | - | -
HMR_5599 | glycine [extracellular] + Na+ [extracellular] + threonine [cytosol] → glycine [cytosol] + Na+ [cytosol] + threonine [extracellular] | several | - | - | -
HMR_5692 | glycine [cytosol] + Na+ [extracellular] + tyrosine [extracellular] → glycine [extracellular] + Na+ [cytosol] + tyrosine [cytosol] | several | - | - | -
HMR_5600 | glycine [extracellular] + homoserine [cytosol] + Na+ [extracellular] → glycine [cytosol] + homoserine [extracellular] + Na+ [cytosol] | several | - | - | -
HMR_5722 | glycine [cytosol] + leucine [extracellular] + Na+ [extracellular] → glycine [extracellular] + leucine [cytosol] + Na+ [cytosol] | several | - | - | -
HMR_5601 | glycine [extracellular] + isoleucine [cytosol] + Na+ [extracellular] → glycine [cytosol] + isoleucine [extracellular] + Na+ [cytosol] | several | - | - | -
HMR_5737 | glycine [cytosol] + Na+ [extracellular] + proline [extracellular] → glycine [extracellular] + Na+ [cytosol] + proline [cytosol] | several | - | - | -
HMR_5827 | glycine [extracellular] + lysine [cytosol] + Na+ [extracellular] → glycine [cytosol] + lysine [extracellular] + Na+ [cytosol] | several | - | - | -
HMR_5767 | glycine [cytosol] + Na+ [extracellular] + valine [extracellular] → glycine [extracellular] + Na+ [cytosol] + valine [cytosol] | several | - | - | -
HMR_5829 | glycine [extracellular] + Na+ [extracellular] + ornithine [cytosol] → glycine [cytosol] + Na+ [cytosol] + ornithine [extracellular] | several | - | - | -
HMR_5782 | glycine [cytosol] + Na+ [extracellular] + threonine [extracellular] → glycine [extracellular] + Na+ [cytosol] + threonine [cytosol] | several | - | - | -
HMR_5830 | glycine [extracellular] + histidine [cytosol] + Na+ [extracellular] → glycine [cytosol] + histidine [extracellular] + Na+ [cytosol] | several | - | - | -
HMR_5797 | glycine [cytosol] + homoserine [extracellular] + Na+ [extracellular] → glycine [extracellular] + homoserine [cytosol] + Na+ [cytosol] | several | - | - | -
HMR_6371 | glycine [extracellular] + H+ [extracellular] → glycine [cytosol] + H+ [cytosol] | several | - | - | -
HMR_5812 | glycine [cytosol] + isoleucine [extracellular] + Na+ [extracellular] → glycine [extracellular] + isoleucine [cytosol] + Na+ [cytosol] | several | - | - | -